Valine, leucine and isoleucine biosynthesis in Methylomonas methanica MC09
Subsystem of KBase model GCF_000214665.1, a genome-scale metabolic model of Methylomonas methanica MC09. It holds 8 reactions and 8 genes.
The model file names no subsystems; reactions are grouped by the subsystem or pathway that their identifiers have in BiGG, VMH, KEGG or MetaCyc, so a group may be only a fragment of its pathway.

1. acetyl-CoA:3-methyl-2-oxobutanoate C-acetyltransferase (thioester-hydrolysing, carboxymethyl-forming), EC 2.3.3.13, 4.1.3.12
   H2O + Acetyl-CoA + 3-Methyl-2-oxobutanoate -> CoA + H+ + 2-Isopropylmalate  (cytosol)
   Genes: METME_RS04525 and METME_RS10625

2. 2-Isopropylmalate hydro-lyase, EC 4.2.1.33
   2-Isopropylmalate <-> H2O + 2-Isopropylmaleate  (cytosol)
   Genes: METME_RS20190 or METME_RS20185 or (METME_RS20185 and METME_RS20190)

3. 3-Isopropylmalate hydro-lyase, EC 4.2.1.33
   3-Isopropylmalate <-> H2O + 2-Isopropylmaleate  (cytosol)
   Genes: METME_RS20190 or METME_RS20185 or (METME_RS20190 and METME_RS20185)

4. (S)-2-Aceto-2-hydroxybutanoate:NADP+ oxidoreductase (isomerizing), EC 1.1.1.86, 5.4.99.3
   2-Aceto-2-hydroxybutanoate <-> (R)-3-Hydroxy-3-methyl-2-oxopentanoate  (cytosol)
   Genes: METME_RS04795

5. (R)-2,3-Dihydroxy-3-methylpentanoate:NADP+ oxidoreductase (isomerizing), EC 1.1.1.86
   NADP + 2,3-Dihydroxy-3-methylvalerate <-> NADPH + H+ + (R)-3-Hydroxy-3-methyl-2-oxopentanoate  (cytosol)
   Genes: METME_RS04795

6. 3-Isopropylmalate:NAD+ oxidoreductase, EC 1.1.1.85
   NAD + 3-Isopropylmalate <-> NADH + H+ + 2-isopropyl-3-oxosuccinate  (cytosol)
   Genes: METME_RS20195 and METME_RS04395

7. (R)-2,3-Dihydroxy-3-methylpentanoate hydro-lyase, EC 4.2.1.9
   2,3-Dihydroxy-3-methylvalerate -> H2O + 3MOP  (cytosol)
   Genes: METME_RS12890

8. (R)-2,3-Dihydroxy-3-methylbutanoate:NADP+ oxidoreductase (isomerizing), EC 1.1.1.86
   NADP + 2,3-Dihydroxy-isovalerate <-> NADPH + H+ + 2-Oxo-3-hydroxyisovalerate  (cytosol)
   Genes: METME_RS04795